AGORA2 Enterococcus faecium E0679: CoA synthesis
Organism: Enterococcus faecium E0679
9 reactions and 9 genes.

- apoprotein + CoA -> acyl carrier protein + H+ + adenosine 3,5-bismonophosphate(4-) in the cytosol. acyl-carrier protein synthase (EC 2.7.8.7), encoded by OGI_RS12380. MetaNetX MNXR81542.
- 2-Dehydropantoate + H+ + NADPH -> NADP+ + (R)-Pantoate in the cytosol. 2-dehydropantoate 2-reductase (EC 1.1.1.169), encoded by 1138885.3.1589.peg.
- ATP + (R)-Pantothenate -> D-4-Phosphopantothenate + ADP + H+ in the cytosol. Pantothenate Kinase (EC 2.7.1.33), encoded by 1138885.3.2096_7.peg. Rhea 16376; KEGG R03018; MetaNetX MNXR103050.
- D-4-Phosphopantothenate + ATP + L-cysteine -> N-((R)-4-Phosphopantothenoyl)-L-cysteine + AMP + H+ + Diphosphate in the cytosol. Phosphopantothenate-Cysteine Ligase (EC 6.3.2.-, 6.3.2.5), encoded by OGI_RS10520 or OGI_RS10525. Rhea 25159; KEGG R04230; MetaNetX MNXR103120.
- N-((R)-4-Phosphopantothenoyl)-L-cysteine + H+ -> CO2 + Pantetheine 4-phosphate in the cytosol. Phosphopantothenoylcysteine Decarboxylase (EC 4.1.1.36), encoded by 1138885.3.1544.peg. Rhea 16796; KEGG R03269; MetaNetX MNXR103098.
- ATP + H+ + Pantetheine 4-phosphate -> Dephospho-CoA + Diphosphate in the cytosol. Phosphopantetheine Adenylyltransferase (Ec 2.7.7.3), encoded by 1138885.3.562_15.peg. MetaNetX MNXR4514.
- ATP + Dephospho-CoA -> ADP + CoA + H+ in the cytosol. Dephospho Coenzyme A Kinase (EC 2.7.1.24), encoded by 1138885.3.226_12.peg. Rhea 18248; KEGG R00130; MetaNetX MNXR97762.
- ATP + pantetheine <-> ADP + H+ + Pantetheine 4-phosphate in the cytosol. ATP:Pantothenate 4-Phosphotransferase (EC 2.7.1.33), encoded by 1138885.3.2096_7.peg. MetaNetX MNXR5843.
- D-4-Phosphopantothenate + CTP + L-cysteine -> N-((R)-4-Phosphopantothenoyl)-L-cysteine + CMP + H+ + Diphosphate in the cytosol. (R)-4-Phosphopantothenate:L-Cysteine Ligase Ec:6.3.2.5, encoded by 1138885.3.1543.peg. MetaNetX MNXR4400.

Genes: OGI_RS12380, 1138885.3.226_12.peg, 1138885.3.1589.peg, 1138885.3.2096_7.peg, 1138885.3.1544.peg, OGI_RS10520, OGI_RS10525, 1138885.3.562_15.peg, 1138885.3.1543.peg